Lysine biosynthesis in an organism or community that the file does not name
Subsystem of SRR9274929.asm1 (Gibbons-Lab/2021_microbiome_course_data), a genome-scale metabolic model of an organism or community that the file does not name. It holds 3 reactions and 3 genes.
The model file names no subsystems; reactions are grouped by the subsystem or pathway that their identifiers have in BiGG, VMH, KEGG or MetaCyc, so a group may be only a fragment of its pathway.

1. E N-acetyl-L,L-diaminopimelate aminotransferase (ADAPAT), EC 2.6.1.-
   L-Glutamate + N-Acetyl-L-2-amino-6-oxopimelate <=> 2-Oxoglutarate + N6-Acetyl-LL-2,6-diaminoheptanedioate  (cytosol)
   Genes: k141_1371_25

2. N-acetyl-L,L-diaminopimelate deacetylase (DAPDA), EC 3.5.1.47
   H2O + N6-Acetyl-LL-2,6-diaminoheptanedioate <=> LL-2,6-Diaminoheptanedioate + Acetate  (cytosol)
   Genes: k141_2406_48

3. Dihydrodipicolinate reductase (NADH) reversible (DHDPRx_r), EC 1.3.1.26
   2,3-Dihydrodipicolinate + H+ + NADH => NAD+ + 2,3,4,5-Tetrahydrodipicolinate  (cytosol)
   Genes: k141_1849_72